One subsystem of ecModel (SysBioChalmers/EnzymeConstrained_humanModels), a genome-scale metabolic model of Homo sapiens: 157 reactions and 85 genes.
The model file names no subsystems; reactions are grouped by the subsystem or pathway that their identifiers have in BiGG, VMH, KEGG or MetaCyc, so a group may be only a fragment of its pathway.

1. (No1)
   cholesterol [endoplasmic reticulum] + H+ [endoplasmic reticulum] + NADPH [endoplasmic reticulum] + O2 [endoplasmic reticulum] + 0.0347222 prot_P22680 [extracellular] => 7alpha-hydroxycholesterol [endoplasmic reticulum] + H2O [endoplasmic reticulum] + NADP+ [endoplasmic reticulum]
   Genes: CYP7A1

2. (No1)
   7alpha-hydroxycholesterol [endoplasmic reticulum] + NAD+ [endoplasmic reticulum] + 0.0015753 prot_Q9H2F3 [extracellular] => 7alpha-hydroxycholest-4-en-3-one [endoplasmic reticulum] + H+ [endoplasmic reticulum] + NADH [endoplasmic reticulum]
   Genes: HSD3B7

3. (No1)
   7alpha-hydroxycholest-4-en-3-one [endoplasmic reticulum] + H+ [endoplasmic reticulum] + NADPH [endoplasmic reticulum] + O2 [endoplasmic reticulum] + 0.000614915 prot_Q9UNU6 [extracellular] => 7alpha,12alpha-dihydroxycholest-4-en-3-one [endoplasmic reticulum] + H2O [endoplasmic reticulum] + NADP+ [endoplasmic reticulum]
   Genes: CYP8B1

4. (No1)
   7alpha-hydroxycholest-4-en-3-one [endoplasmic reticulum] + H+ [endoplasmic reticulum] + NADH [endoplasmic reticulum] + O2 [endoplasmic reticulum] + 0.000614915 prot_Q9UNU6 [extracellular] => 7alpha,12alpha-dihydroxycholest-4-en-3-one [endoplasmic reticulum] + H2O [endoplasmic reticulum] + NAD+ [endoplasmic reticulum]
   Genes: CYP8B1

5. (No1)
   7alpha-hydroxycholesterol [endoplasmic reticulum] + NADP+ [endoplasmic reticulum] + 0.0015753 prot_Q9H2F3 [extracellular] => 7alpha-hydroxycholest-4-en-3-one [endoplasmic reticulum] + H+ [endoplasmic reticulum] + NADPH [endoplasmic reticulum]
   Genes: HSD3B7

6. (No1)
   7alpha,12alpha-dihydroxycholest-4-en-3-one [cytosol] + H+ [cytosol] + NADPH [cytosol] + 0.0014245 prot_P51857 [extracellular] => 7alpha,12alpha-dihydroxy-5beta-cholestan-3-one [cytosol] + NADP+ [cytosol]
   Genes: AKR1D1

7. (No1)
   7alpha,12alpha-dihydroxy-5beta-cholestan-3-one [cytosol] + H+ [cytosol] + NADH [cytosol] + 0.000661376 prot_P17516 [extracellular] => 5beta-cholestan-3alpha,7alpha,12alpha-triol [cytosol] + NAD+ [cytosol]
   Genes: AKR1C4

8. (No1)
   5beta-cholestan-3alpha,7alpha,12alpha-triol [cytosol] + H+ [cytosol] + NADPH [cytosol] + O2 [cytosol] + 0.00380518 prot_Q02318 [extracellular] => 5beta-cholestane-3alpha,7alpha,12alpha,26-tetrol [cytosol] + H2O [cytosol] + NADP+ [cytosol]
   Genes: CYP27A1

9. (No1)
   5beta-cholestane-3alpha,7alpha,12alpha,26-tetrol [cytosol] + NAD+ [cytosol] + 0.00380518 prot_Q02318 [extracellular] => 3alpha,7alpha,12alpha-trihydroxy-5beta-cholestan-26-al [cytosol] + H+ [cytosol] + NADH [cytosol]
   Genes: CYP27A1

10. (No1)
   3alpha,7alpha,12alpha-trihydroxy-5beta-cholestan-26-al [cytosol] + H2O [cytosol] + NAD+ [cytosol] + 0.00380518 prot_Q02318 [extracellular] => 3alpha,7alpha,12alpha-trihydroxy-5beta-cholestanate [cytosol] + H+ [cytosol] + NADH [cytosol]
   Genes: CYP27A1

11. (arm)
   3alpha,7alpha,12alpha-trihydroxy-5beta-cholestanate + ATP + CoA => pmet_HMR_1627  (cytosol)
   Genes: SLC27A5 or SLC27A2

12. (No1)
   3alpha,7alpha,12alpha-trihydroxy-5beta-cholestan-26-al [cytosol] + H+ [cytosol] + NADH [cytosol] + 0.00380518 prot_Q02318 [extracellular] => 5beta-cholestane-3alpha,7alpha,12alpha,27-tetraol [cytosol] + NAD+ [cytosol]
   Genes: CYP27A1

13. (arm)
   5beta-cholestane-3alpha,7alpha,12alpha,27-tetraol + H+ + NADPH + O2 => pmet_HMR_1804  (cytosol)
   Genes: CYP2E1 or CYP27A1

14. (reversible) (No1)
   5beta-cholestane-3alpha,7alpha,12alpha,27-tetraol [cytosol] + NAD+ [cytosol] + 0.00380518 prot_Q02318 [extracellular] => 3alpha,7alpha,12alpha-trihydroxy-5beta-cholestan-26-al [cytosol] + H+ [cytosol] + NADH [cytosol]
   Genes: CYP27A1

15. (arm)
   7alpha,12alpha-dihydroxy-5beta-cholestan-3-one + H+ + NADPH => pmet_HMR_1599  (cytosol)
   Genes: AKR1C2 or AKR1C1 or AKR1C3 or AKR1C4

16. (No1)
   5beta-cholestan-3alpha,7alpha,12alpha-triol [mitochondria] + H+ [mitochondria] + NADPH [mitochondria] + O2 [mitochondria] + 0.00380518 prot_Q02318 [extracellular] => 5beta-cholestane-3alpha,7alpha,12alpha,26-tetrol [mitochondria] + H2O [mitochondria] + NADP+ [mitochondria]
   Genes: CYP27A1

17. (No1)
   5beta-cholestane-3alpha,7alpha,12alpha,26-tetrol [mitochondria] + NAD+ [mitochondria] + 0.00380518 prot_Q02318 [extracellular] => 3alpha,7alpha,12alpha-trihydroxy-5beta-cholestan-26-al [mitochondria] + H+ [mitochondria] + NADH [mitochondria]
   Genes: CYP27A1

18. (No1)
   3alpha,7alpha,12alpha-trihydroxy-5beta-cholestan-26-al [mitochondria] + H+ [mitochondria] + NADH [mitochondria] + O2 [mitochondria] + 0.00380518 prot_Q02318 [extracellular] => 3alpha,7alpha,12alpha-trihydroxy-5beta-cholestanate [mitochondria] + H2O [mitochondria] + NAD+ [mitochondria]
   Genes: CYP27A1

19. (No1)
   3alpha,7alpha,12alpha-trihydroxy-5beta-cholestan-26-al [mitochondria] + H+ [mitochondria] + NADPH [mitochondria] + O2 [mitochondria] + 0.00380518 prot_Q02318 [extracellular] => 3alpha,7alpha,12alpha-trihydroxy-5beta-cholestanate [mitochondria] + H2O [mitochondria] + NADP+ [mitochondria]
   Genes: CYP27A1

20. (No1)
   5beta-cholestane-3alpha,7alpha,12alpha,26-tetrol [mitochondria] + NADP+ [mitochondria] + 0.00380518 prot_Q02318 [extracellular] => 3alpha,7alpha,12alpha-trihydroxy-5beta-cholestan-26-al [mitochondria] + H+ [mitochondria] + NADPH [mitochondria]
   Genes: CYP27A1

21. (arm)
   3alpha,7alpha,12alpha-trihydroxy-5beta-cholestanate + ATP + CoA => pmet_HMR_1624  (endoplasmic reticulum)
   Genes: SLC27A5 or SLC27A2

22. (arm)
   3alpha,7alpha,12alpha-trihydroxy-5beta-cholestanate + ATP + CoA => pmet_HMR_1625  (peroxisome)
   Genes: SLC27A5 or SLC27A2

23. (No1)
   25(R)THCA-CoA [peroxisome] + 4.56121e-06 prot_Q9UHK6 [extracellular] => 25(S)THCA-CoA [peroxisome]
   Genes: AMACR

24. (arm)
   25(S)THCA-CoA + FADH2 + O2 => pmet_HMR_1638  (peroxisome)
   Genes: ACOX3 or ACOX1

25. (arm)
   25(S)THCA-CoA + O2 => pmet_HMR_1639  (peroxisome)
   Genes: ACOX3 or ACOX1

26. (No1)
   25(R)THCA-CoA [mitochondria] + 4.56121e-06 prot_Q9UHK6 [extracellular] => 25(S)THCA-CoA [mitochondria]
   Genes: AMACR

27. (arm)
   25(S)THCA-CoA + O2 => pmet_HMR_1637  (mitochondria)
   Genes: ACOX3 or ACOX1

28. (No1)
   3alpha,7alpha,12alpha-trihydroxy-5beta-cholest-24-enoyl-CoA [peroxisome] + H2O [peroxisome] + 3.85802e-09 prot_P51659 [extracellular] => (24R,25R)3alpha,7alpha,12alpha,24-tetrahydroxy-5beta-cholestanoyl-CoA [peroxisome]
   Genes: HSD17B4

29. (arm)
   (24R,25R)3alpha,7alpha,12alpha,24-tetrahydroxy-5beta-cholestanoyl-CoA + NAD+ => pmet_HMR_1646  (peroxisome)
   Genes: EHHADH or HSD17B4

30. (arm)
   3alpha,7alpha,12alpha-trihydroxy-5beta-24-oxocholestanoyl-CoA + CoA => pmet_HMR_1652  (peroxisome)
   Genes: ACAA1 or SCP2 or MYO5B

31. (arm)
   3alpha,7alpha,12alpha-trihydroxy-5beta-24-oxocholestanoyl-CoA + CoA => pmet_HMR_1653  (mitochondria)
   Genes: ACAA1 or SCP2 or MYO5B

32. (arm)
   ATP + choloyl-CoA + H2O => pmet_HMR_1659  (cytosol)
   Genes: IDH3G or PDZD4 or ABCD1 or SLC6A8 or PNCK or DUSP9 or SSR4 or SRPK3 or BCAP31 or PLXNB3 or L1CAM

33. (No1)
   choloyl-CoA [cytosol] + H2O [cytosol] + 1.59642e-07 prot_O14734 [extracellular] => cholate [cytosol] + CoA [cytosol]
   Genes: ACOT8

34. (No1)
   cholate [cytosol] + H2O [cytosol] + NADP+ [cytosol] + 0.00231481 prot_P22680 [extracellular] => 3alpha,12alpha-dihydroxy-5beta-cholanate [cytosol] + H+ [cytosol] + NADPH [cytosol] + O2 [cytosol]
   Genes: CYP7A1

35. Glycodeoxycholate Amidohydrolase, EC 3.5.1.24
   3alpha,12alpha-dihydroxy-5beta-cholanate + glycine => glycodeoxycholate + H2O  (cytosol)
   Genes: SLC27A5 or SLC27A2

36. (reversible), EC 3.5.1.24
   glycodeoxycholate + H2O => 3alpha,12alpha-dihydroxy-5beta-cholanate + glycine  (cytosol)
   Genes: SLC27A5 or SLC27A2

37. (arm)
   3alpha,12alpha-dihydroxy-5beta-cholanate + ATP + CoA => pmet_HMR_1832  (cytosol)
   Genes: SLC27A5 or SLC27A2

38. (No1)
   choloyl-CoA [cytosol] + glycine [cytosol] + 8.41751e-07 prot_Q14032 [extracellular] => CoA [cytosol] + glycocholate [cytosol]
   Genes: BAAT

39. (No1)
   chenodeoxycholoyl-CoA [cytosol] + glycine [cytosol] + 8.41751e-07 prot_Q14032 [extracellular] => CoA [cytosol] + glycochenodeoxycholate [cytosol]
   Genes: BAAT

40. (reversible) (No1)
   ATP [cytosol] + glycine [cytosol] + lithocholate [cytosol] + 8.41751e-07 prot_Q14032 [extracellular] => AMP [cytosol] + glycolithocholate [cytosol] + PPi [cytosol]
   Genes: BAAT

41. (No1)
   AMP [cytosol] + glycolithocholate [cytosol] + PPi [cytosol] + 8.41751e-07 prot_Q14032 [extracellular] => ATP [cytosol] + glycine [cytosol] + lithocholate [cytosol]
   Genes: BAAT

42. (No1)
   H+ [cytosol] + lithocholate [cytosol] + NADPH [cytosol] + O2 [cytosol] + 2.17865e-05 prot_P08684 [extracellular] => H2O [cytosol] + hyodeoxycholate [cytosol] + NADP+ [cytosol]
   Genes: CYP3A4

43. (No1)
   H+ [cytosol] + lithocholate [cytosol] + NADPH [cytosol] + O2 [cytosol] + 0.000614915 prot_Q9UNU6 [extracellular] => 3alpha,12alpha-dihydroxy-5beta-cholanate [cytosol] + H2O [cytosol] + NADP+ [cytosol]
   Genes: CYP8B1

44. (reversible) (No1)
   ATP [cytosol] + lithocholate [cytosol] + taurine [cytosol] + 8.41751e-07 prot_Q14032 [extracellular] => AMP [cytosol] + PPi [cytosol] + taurolithocholate [cytosol]
   Genes: BAAT

45. (No1)
   AMP [cytosol] + PPi [cytosol] + taurolithocholate [cytosol] + 8.41751e-07 prot_Q14032 [extracellular] => ATP [cytosol] + lithocholate [cytosol] + taurine [cytosol]
   Genes: BAAT

46. HMR_3911, EC 1.8.1.3
   H+ + NADH + taurine => H2O + hypotaurine + NAD+  (cytosol)
   Genes: GAD1 or CSAD

47. (reversible), EC 1.8.1.3
   H2O + hypotaurine + NAD+ => H+ + NADH + taurine  (cytosol)

48. (No1)
   choloyl-CoA [cytosol] + taurine [cytosol] + 8.41751e-07 prot_Q14032 [extracellular] => CoA [cytosol] + taurocholate [cytosol]
   Genes: BAAT

49. (No1)
   chenodeoxycholoyl-CoA [cytosol] + taurine [cytosol] + 8.41751e-07 prot_Q14032 [extracellular] => CoA [cytosol] + taurochenodeoxycholate [cytosol]
   Genes: BAAT

50. (reversible) (No1)
   deoxycholoyl-CoA [cytosol] + taurine [cytosol] + 8.41751e-07 prot_Q14032 [extracellular] => CoA [cytosol] + taurodeoxycholate [cytosol]
   Genes: BAAT

51. (No1)
   CoA [cytosol] + taurodeoxycholate [cytosol] + 8.41751e-07 prot_Q14032 [extracellular] => deoxycholoyl-CoA [cytosol] + taurine [cytosol]
   Genes: BAAT

52. (reversible) (arm)
   AMP + deoxycholoyl-CoA + PPi => pmet_HMR_1832_REV  (cytosol)
   Genes: SLC27A5 or SLC27A2

53. (reversible) (No1)
   hypotaurine [cytosol] + 5.14403e-05 prot_Q96SZ5 [extracellular] => cysteamine [cytosol] + O2 [cytosol]
   Genes: ADO

54. (No1)
   cysteamine [cytosol] + O2 [cytosol] + 5.14403e-05 prot_Q96SZ5 [extracellular] => hypotaurine [cytosol]
   Genes: ADO

55. (No1)
   PAPS [cytosol] + taurolithocholate [cytosol] + 0.0103811 prot_Q06520 [extracellular] => PAP [cytosol] + sulfotaurolithocholate [cytosol]
   Genes: SULT2A1

56. (reversible) (No1)
   PAP [cytosol] + sulfotaurolithocholate [cytosol] + 0.0103811 prot_Q06520 [extracellular] => PAPS [cytosol] + taurolithocholate [cytosol]
   Genes: SULT2A1

57. (No1)
   chenodiol [cytosol] + H+ [cytosol] + PAPS [cytosol] + 0.0103811 prot_Q06520 [extracellular] => PAP [cytosol] + sulfochenodeoxycholate [cytosol]
   Genes: SULT2A1

58. (No1)
   H2O [cytosol] + sulfochenodeoxycholate [cytosol] + 4.28669e-05 prot_P08842 [extracellular] => chenodiol [cytosol] + H+ [cytosol] + sulfate [cytosol]
   Genes: STS

59. (reversible) (arm)
   ATP + chenodiol + CoA => pmet_HMR_1726_REV  (cytosol)
   Genes: SLC27A5 or SLC27A2

60. (No1)
   glycolithocholate [cytosol] + PAPS [cytosol] + 0.0103811 prot_Q06520 [extracellular] => H+ [cytosol] + PAP [cytosol] + sulfoglycolithocholate [cytosol]
   Genes: SULT2A1

61. (No1)
   choloyl-CoA [mitochondria] + H2O [mitochondria] + 1.59642e-07 prot_O14734 [extracellular] => cholate [mitochondria] + CoA [mitochondria]
   Genes: ACOT8

62. (No1)
   choloyl-CoA [peroxisome] + H2O [peroxisome] + 1.59642e-07 prot_O14734 [extracellular] => cholate [peroxisome] + CoA [peroxisome]
   Genes: ACOT8

63. (No1)
   7alpha-hydroxycholest-4-en-3-one [cytosol] + H+ [cytosol] + NADPH [cytosol] + 0.0014245 prot_P51857 [extracellular] => 7alpha-hydroxy-5beta-cholestan-3-one [cytosol] + NADP+ [cytosol]
   Genes: AKR1D1

64. (arm)
   7alpha-hydroxy-5beta-cholestan-3-one + H+ + NADPH => pmet_HMR_1676  (cytosol)
   Genes: AKR1C2 or AKR1C1 or AKR1C3 or AKR1C4

65. (No1)
   7alpha-hydroxy-5beta-cholestan-3-one [cytosol] + H+ [cytosol] + NADH [cytosol] + 0.000661376 prot_P17516 [extracellular] => 5beta-cholestane-3alpha,7alpha-diol [cytosol] + NAD+ [cytosol]
   Genes: AKR1C4

66. (No1)
   5beta-cholestane-3alpha,7alpha-diol [cytosol] + H+ [cytosol] + NADPH [cytosol] + O2 [cytosol] + 0.00128008 prot_Q02318 [extracellular] => 5beta-cholestane-3alpha,7alpha,26-triol [cytosol] + H2O [cytosol] + NADP+ [cytosol]
   Genes: CYP27A1

67. (reversible) (arm)
   5beta-cholestane-3alpha,7alpha,26-triol + NAD+ => pmet_HMR_1684_REV  (cytosol)
   Genes: ADHFE1 or ADH6 or ADH1A or ADH7 or ADH1B or ADH5 or ADH1C

68. (No1)
   5beta-cholestane-3alpha,7alpha-diol [mitochondria] + H+ [mitochondria] + NADPH [mitochondria] + O2 [mitochondria] + 0.00128008 prot_Q02318 [extracellular] => 5beta-cholestane-3alpha,7alpha,26-triol [mitochondria] + H2O [mitochondria] + NADP+ [mitochondria]
   Genes: CYP27A1

69. (No1)
   5beta-cholestane-3alpha,7alpha,26-triol [mitochondria] + NADP+ [mitochondria] + 0.00380518 prot_Q02318 [extracellular] => 3alpha,7alpha-dihydroxy-5beta-cholestan-26-al [mitochondria] + H+ [mitochondria] + NADPH [mitochondria]
   Genes: CYP27A1

70. (No1)
   3alpha,7alpha-dihydroxy-5beta-cholestan-26-al [mitochondria] + H+ [mitochondria] + NADPH [mitochondria] + O2 [mitochondria] + 0.00380518 prot_Q02318 [extracellular] => 3alpha,7alpha-dihydroxy-5beta-cholestanate [mitochondria] + H2O [mitochondria] + NADP+ [mitochondria]
   Genes: CYP27A1

71. (arm)
   3alpha,7alpha-dihydroxy-5beta-cholestan-26-al + H+ + NADH => pmet_HMR_1684  (cytosol)
   Genes: ADHFE1 or ADH6 or ADH1A or ADH7 or ADH1B or ADH5 or ADH1C

72. (No1)
   5beta-cholestane-3alpha,7alpha-diol [mitochondria] + H+ [mitochondria] + NADPH [mitochondria] + O2 [mitochondria] + 0.00128008 prot_Q02318 [extracellular] => 5beta-cholestane-3alpha,7alpha,27-triol [mitochondria] + H2O [mitochondria] + NADP+ [mitochondria]
   Genes: CYP27A1

73. (No1)
   5beta-cholestane-3alpha,7alpha,27-triol [mitochondria] + NAD+ [mitochondria] + 0.00380518 prot_Q02318 [extracellular] => 3alpha,7alpha-dihydroxy-5beta-cholestan-27-al [mitochondria] + H+ [mitochondria] + NADH [mitochondria]
   Genes: CYP27A1

74. (No1)
   3alpha,7alpha-dihydroxy-5beta-cholestan-27-al [mitochondria] + H2O [mitochondria] + NADP+ [mitochondria] + 0.00380518 prot_Q02318 [extracellular] => 3alpha,7alpha-dihydroxy-5beta-cholestanate [mitochondria] + H+ [mitochondria] + NADPH [mitochondria]
   Genes: CYP27A1

75. (arm)
   3alpha,7alpha-dihydroxy-5beta-cholestan-26-al + H2O + NAD+ => pmet_HMR_1692  (cytosol)
   Genes: ALDH3A2 or ALDH2 or ALDH1B1 or ALDH9A1 or ALDH7A1

76. (arm)
   3alpha,7alpha-dihydroxy-5beta-cholestanate + ATP + CoA => pmet_HMR_1697  (cytosol)
   Genes: SLC27A5 or SLC27A2

77. (arm)
   3alpha,7alpha-dihydroxy-5beta-cholestanate + ATP + CoA => pmet_HMR_1699  (endoplasmic reticulum)
   Genes: SLC27A5 or SLC27A2

78. (arm)
   3alpha,7alpha-dihydroxy-5beta-cholestanate + ATP + CoA => pmet_HMR_1700  (peroxisome)
   Genes: SLC27A5 or SLC27A2

79. (arm)
   chenodeoxycholoyl-CoA + H2O => pmet_HMR_1718  (cytosol)
   Genes: ACOT7 or ACOT2 or BAAT or ACOT4 or ACOT1 or ACOT6

80. (arm)
   AMP + chenodeoxycholoyl-CoA + PPi => pmet_HMR_1726  (cytosol)
   Genes: SLC27A5 or SLC27A2

81. (arm)
   AMP + chenodeoxycholoyl-CoA + PPi => pmet_HMR_1727  (endoplasmic reticulum)
   Genes: SLC27A5 or SLC27A2

82. (No1)
   cholesterol [cytosol] + H+ [cytosol] + NADPH [cytosol] + O2 [cytosol] + 0.00252525 prot_Q9Y6A2 [extracellular] => 24-hydroxycholesterol [cytosol] + H2O [cytosol] + NADP+ [cytosol]
   Genes: CYP46A1

83. (No1)
   24-hydroxycholesterol [cytosol] + H+ [cytosol] + NADPH [cytosol] + O2 [cytosol] + 0.000108085 prot_Q9NYL5 [extracellular] => cholest-5-ene-3beta,7alpha,24(S)-triol [cytosol] + H2O [cytosol] + NADP+ [cytosol]
   Genes: CYP39A1

84. (No1)
   cholest-5-ene-3beta,7alpha,24(S)-triol [cytosol] + NAD+ [cytosol] + 0.0015753 prot_Q9H2F3 [extracellular] => 4-cholesten-7alpha,24(S)-diol-3-one [cytosol] + H+ [cytosol] + NADH [cytosol]
   Genes: HSD3B7

85. (No1)
   4-cholesten-7alpha,24(S)-diol-3-one [cytosol] + H+ [cytosol] + NADPH [cytosol] + O2 [cytosol] + 0.000614915 prot_Q9UNU6 [extracellular] => 4-cholesten-7alpha,12alpha,24(S)-triol-3-one [cytosol] + H2O [cytosol] + NADP+ [cytosol]
   Genes: CYP8B1

86. (No1)
   4-cholesten-7alpha,12alpha,24(S)-triol-3-one [cytosol] + H+ [cytosol] + NADPH [cytosol] + 0.0014245 prot_P51857 [extracellular] => 5beta-cholestan-7alpha,12alpha,24(S)-triol-3-one [cytosol] + NADP+ [cytosol]
   Genes: AKR1D1

87. (No1)
   5beta-cholestan-7alpha,12alpha,24(S)-triol-3-one [cytosol] + H+ [cytosol] + NADPH [cytosol] + 0.0036075 prot_P17516 [extracellular] => 5beta-cholestan-3alpha,7alpha,12alpha,24(S)-tetrol [cytosol] + NADP+ [cytosol]
   Genes: AKR1C4

88. (No1)
   4-cholesten-7alpha,24(S)-diol-3-one [cytosol] + H+ [cytosol] + NADPH [cytosol] + 0.0014245 prot_P51857 [extracellular] => 5beta-cholestan-7alpha,24(S)-diol-3-one [cytosol] + NADP+ [cytosol]
   Genes: AKR1D1

89. (No1)
   5beta-cholestan-7alpha,24(S)-diol-3-one [cytosol] + H+ [cytosol] + NADPH [cytosol] + 0.0036075 prot_P17516 [extracellular] => 5beta-cholestan-3alpha,7alpha,24(S)-triol [cytosol] + NADP+ [cytosol]
   Genes: AKR1C4

90. (No1)
   5beta-cholestan-3alpha,7alpha,12alpha,24(S)-tetrol [mitochondria] + H+ [mitochondria] + NADPH [mitochondria] + O2 [mitochondria] + 0.00380518 prot_Q02318 [extracellular] => 5beta-cholestan-3alpha,7alpha,12alpha,24(S),27-pentol [mitochondria] + H2O [mitochondria] + NADP+ [mitochondria]
   Genes: CYP27A1

91. (No1)
   5beta-cholestan-3alpha,7alpha,12alpha,24(S),27-pentol [mitochondria] + NADPH [mitochondria] + O2 [mitochondria] + 0.00380518 prot_Q02318 [extracellular] => 3alpha,7alpha,12alpha,24(S)-tetrahydroxy-5beta-cholestan-27-al [mitochondria] + H+ [mitochondria] + H2O [mitochondria] + NADP+ [mitochondria]
   Genes: CYP27A1

92. (No1)
   3alpha,7alpha,12alpha,24(S)-tetrahydroxy-5beta-cholestan-27-al [mitochondria] + 3 H+ [mitochondria] + NADPH [mitochondria] + O2 [mitochondria] + 0.00380518 prot_Q02318 [extracellular] => H2O [mitochondria] + NADP+ [mitochondria] + tetraHCA [mitochondria]
   Genes: CYP27A1

93. (No1)
   5beta-cholestan-3alpha,7alpha,24(S)-triol [mitochondria] + H+ [mitochondria] + NADPH [mitochondria] + O2 [mitochondria] + 0.00380518 prot_Q02318 [extracellular] => 5beta-cholestan-3alpha,7alpha,24(S),27-tetrol [mitochondria] + H2O [mitochondria] + NADP+ [mitochondria]
   Genes: CYP27A1

94. (No1)
   5beta-cholestan-3alpha,7alpha,24(S),27-tetrol [mitochondria] + NADPH [mitochondria] + O2 [mitochondria] + 0.00380518 prot_Q02318 [extracellular] => 3alpha,7alpha,24(S)-trihydroxy-5beta-cholestan-27-al [mitochondria] + H+ [mitochondria] + H2O [mitochondria] + NADP+ [mitochondria]
   Genes: CYP27A1

95. (No1)
   3alpha,7alpha,24(S)-trihydroxy-5beta-cholestan-27-al [mitochondria] + H+ [mitochondria] + NADPH [mitochondria] + O2 [mitochondria] + 0.00380518 prot_Q02318 [extracellular] => 3,7,24THCA [mitochondria] + H2O [mitochondria] + NADP+ [mitochondria]
   Genes: CYP27A1

96. (arm)
   ATP + CoA + tetraHCA => pmet_HMR_1754  (cytosol)
   Genes: SLC27A5 or SLC27A2

97. (arm)
   3,7,24THCA + ATP + CoA + 2 H+ => pmet_HMR_1756  (cytosol)
   Genes: SLC27A5 or SLC27A2

98. (No1)
   25(R)TetraHCA-CoA [peroxisome] + 4.56121e-06 prot_Q9UHK6 [extracellular] => (24R,25R)3alpha,7alpha,12alpha,24-tetrahydroxy-5beta-cholestanoyl-CoA [peroxisome]
   Genes: AMACR

99. (No1)
   3,7,24THCA-CoA [peroxisome] + 4.56121e-06 prot_Q9UHK6 [extracellular] => (24R,25R)3alpha,7alpha,24-trihydroxy-5beta-cholestanoyl-CoA [peroxisome]
   Genes: AMACR

100. (No1)
   (24R,25R)3alpha,7alpha,24-trihydroxy-5beta-cholestanoyl-CoA [peroxisome] + NAD+ [peroxisome] + 1.41723e-06 prot_P51659 [extracellular] => 3alpha,7alpha-dihydroxy-24-oxo-5beta-cholestanoyl coa [peroxisome] + H+ [peroxisome] + NADH [peroxisome]
   Genes: HSD17B4

101. (arm)
   3alpha,7alpha-dihydroxy-24-oxo-5beta-cholestanoyl coa + CoA => pmet_HMR_1710  (peroxisome)
   Genes: ACAA1 or SCP2 or MYO5B

102. (No1)
   cholesterol [mitochondria] + H+ [mitochondria] + NADPH [mitochondria] + O2 [mitochondria] + 0.0237417 prot_Q02318 [extracellular] => 27-hydroxycholesterol [mitochondria] + H2O [mitochondria] + NADP+ [mitochondria]
   Genes: CYP27A1

103. (No1)
   cholest-5-ene-3beta,7alpha,27-triol [cytosol] + NAD+ [cytosol] + 0.0015753 prot_Q9H2F3 [extracellular] => 4-cholesten-7alpha,27-diol-3-one [cytosol] + H+ [cytosol] + NADH [cytosol]
   Genes: HSD3B7

104. (No1)
   4-cholesten-7alpha,27-diol-3-one [cytosol] + H+ [cytosol] + NADPH [cytosol] + O2 [cytosol] + 0.000614915 prot_Q9UNU6 [extracellular] => 4-cholesten-7alpha,12alpha,27-triol-3-one [cytosol] + H2O [cytosol] + NADP+ [cytosol]
   Genes: CYP8B1

105. (No1)
   4-cholesten-7alpha,12alpha,27-triol-3-one [cytosol] + H+ [cytosol] + NADPH [cytosol] + 0.0014245 prot_P51857 [extracellular] => 5beta-cholestan-7alpha,12alpha,27-triol-3-one [cytosol] + NADP+ [cytosol]
   Genes: AKR1D1

106. (No1)
   5beta-cholestan-7alpha,12alpha,27-triol-3-one [cytosol] + H+ [cytosol] + NADPH [cytosol] + 0.0036075 prot_P17516 [extracellular] => 5beta-cholestane-3alpha,7alpha,12alpha,26-tetrol [cytosol] + NADP+ [cytosol]
   Genes: AKR1C4

107. (No1)
   4-cholesten-7alpha,27-diol-3-one [cytosol] + H+ [cytosol] + NADPH [cytosol] + 0.0014245 prot_P51857 [extracellular] => 5beta-cholestan-7alpha,27-diol-3-one [cytosol] + NADP+ [cytosol]
   Genes: AKR1D1

108. (No1)
   5beta-cholestan-7alpha,27-diol-3-one [cytosol] + H+ [cytosol] + NADPH [cytosol] + 0.0036075 prot_P17516 [extracellular] => 5beta-cholestane-3alpha,7alpha,26-triol [cytosol] + NADP+ [cytosol]
   Genes: AKR1C4

109. (No1)
   cholesterol [endoplasmic reticulum] + H+ [endoplasmic reticulum] + NADPH [endoplasmic reticulum] + O2 [endoplasmic reticulum] + 5.26593e-08 prot_O95992 [extracellular] => 25-hydroxycholesterol [endoplasmic reticulum] + H2O [endoplasmic reticulum] + NADP+ [endoplasmic reticulum]
   Genes: CH25H

110. (No1)
   25-hydroxycholesterol [endoplasmic reticulum] + H+ [endoplasmic reticulum] + NADPH [endoplasmic reticulum] + O2 [endoplasmic reticulum] + 0.00841751 prot_O75881 [extracellular] => cholest-5-ene-3beta,7alpha,25-triol [endoplasmic reticulum] + H2O [endoplasmic reticulum] + NADP+ [endoplasmic reticulum]
   Genes: CYP7B1

111. (No1)
   cholesterol [endoplasmic reticulum] + H+ [endoplasmic reticulum] + NADPH [endoplasmic reticulum] + O2 [endoplasmic reticulum] + 5.26593e-08 prot_O95992 [extracellular] => 20-hydroxycholesterol [endoplasmic reticulum] + H2O [endoplasmic reticulum] + NADP+ [endoplasmic reticulum]
   Genes: CH25H

112. (arm)
   20-hydroxycholesterol + NAD+ => pmet_HMR_1783  (endoplasmic reticulum)
   Genes: HSD3B1 or HSD3B2

113. (No1)
   cholesterol [mitochondria] + H+ [mitochondria] + NADPH [mitochondria] + O2 [mitochondria] + 5.26593e-08 prot_O95992 [extracellular] => 26-hydroxycholesterol [mitochondria] + H2O [mitochondria] + NADP+ [mitochondria]
   Genes: CH25H

114. (No1)
   26-hydroxycholesterol [mitochondria] + NADP+ [mitochondria] + 0.00380518 prot_Q02318 [extracellular] => 3beta-hydroxy-5-cholestenal [mitochondria] + H+ [mitochondria] + NADPH [mitochondria]
   Genes: CYP27A1

115. (No1)
   3beta-hydroxy-5-cholestenal [mitochondria] + H2O [mitochondria] + NADP+ [mitochondria] + 0.00380518 prot_Q02318 [extracellular] => 3beta-hydroxy-5-cholestene-27-oate [mitochondria] + H+ [mitochondria] + NADPH [mitochondria]
   Genes: CYP27A1

116. (No1)
   3beta-hydroxy-5-cholestene-27-oate [mitochondria] + H+ [mitochondria] + NADPH [mitochondria] + O2 [mitochondria] + 0.00380518 prot_Q02318 [extracellular] => 3beta,7alpha-dihydroxy-5-cholestenoate [mitochondria] + H2O [mitochondria] + NADP+ [mitochondria]
   Genes: CYP27A1

117. (No1)
   3beta,7alpha-dihydroxy-5-cholestenoate [mitochondria] + NADP+ [mitochondria] + 0.00380518 prot_Q02318 [extracellular] => 7alpha-hydroxy-3-oxo-4-cholestenoic acid [mitochondria] + H+ [mitochondria] + NADPH [mitochondria]
   Genes: CYP27A1

118. (reversible) (No1)
   3beta-hydroxy-5-cholestene-27-oate [mitochondria] + H+ [mitochondria] + NADPH [mitochondria] + 0.00380518 prot_Q02318 [extracellular] => 3beta-hydroxy-5-cholestenal [mitochondria] + H2O [mitochondria] + NADP+ [mitochondria]
   Genes: CYP27A1

119. (reversible) (No1)
   3beta-hydroxy-5-cholestenal [mitochondria] + H+ [mitochondria] + NADPH [mitochondria] + 0.00380518 prot_Q02318 [extracellular] => 26-hydroxycholesterol [mitochondria] + NADP+ [mitochondria]
   Genes: CYP27A1

120. (arm)
   26-hydroxycholesterol + H+ + NADPH + O2 => pmet_HMR_1798  (mitochondria)
   Genes: CYP2E1 or CYP27A1

121. (No1)
   cholesterol [endoplasmic reticulum] + H+ [endoplasmic reticulum] + NADPH [endoplasmic reticulum] + O2 [endoplasmic reticulum] + 5.26593e-08 prot_O95992 [extracellular] => 26-hydroxycholesterol [endoplasmic reticulum] + H2O [endoplasmic reticulum] + NADP+ [endoplasmic reticulum]
   Genes: CH25H

122. (No1)
   cholesterol [cytosol] + H+ [cytosol] + NADPH [cytosol] + O2 [cytosol] + 5.26593e-08 prot_O95992 [extracellular] => 26-hydroxycholesterol [cytosol] + H2O [cytosol] + NADP+ [cytosol]
   Genes: CH25H

123. (arm)
   26-hydroxycholesterol + H+ + NADPH + O2 => pmet_HMR_1797  (cytosol)
   Genes: CYP2E1 or CYP27A1

124. (No1)
   cholest-5-ene-3beta,7alpha,27-triol [mitochondria] + NADPH [mitochondria] + O2 [mitochondria] + 0.00380518 prot_Q02318 [extracellular] => 3beta,7alpha-dihydroxy-5-cholestenoate [mitochondria] + H+ [mitochondria] + H2O [mitochondria] + NADP+ [mitochondria]
   Genes: CYP27A1

125. (arm)
   5beta-cholestan-3alpha,7alpha,12alpha-triol + H+ + NADPH + O2 => pmet_HMR_1802  (mitochondria)
   Genes: CYP2E1 or CYP27A1

126. (No1)
   5beta-cholestan-3alpha,7alpha,12alpha-triol [endoplasmic reticulum] + H+ [endoplasmic reticulum] + NADPH [endoplasmic reticulum] + O2 [endoplasmic reticulum] + 2.17865e-05 prot_P08684 [extracellular] => 5beta-cholestane-3alpha,7alpha,12alpha,25-tetrol [endoplasmic reticulum] + H2O [endoplasmic reticulum] + NADP+ [endoplasmic reticulum]
   Genes: CYP3A4

127. (No1)
   5beta-cholestane-3alpha,7alpha,12alpha,25-tetrol [endoplasmic reticulum] + H+ [endoplasmic reticulum] + NADPH [endoplasmic reticulum] + O2 [endoplasmic reticulum] + 0.00380518 prot_Q02318 [extracellular] => 5beta-cholestane-3alpha,7alpha,12alpha,24s,25-pentol [endoplasmic reticulum] + H2O [endoplasmic reticulum] + NADP+ [endoplasmic reticulum]
   Genes: CYP27A1

128. (reversible) (arm)
   5beta-cholestane-3alpha,7alpha,12alpha,24s,25-pentol + NADP+ => pmet_HMR_1813_REV  (endoplasmic reticulum)
   Genes: HSD17B14 or HSD3B7 or DHRS2 or HTATIP2 or RDH10 or MDH1B or RDH12 or CBR4 or CTBP1 or RDH13 or BDH2 or HSD11B1L or SDR9C7 or SDR16C5 or HSD11B2 or SDR42E2 or SDR42E1 or AKR1C1 or ADH5 or AKR1B10 or HSD17B11 or AKR1C4 or HSD17B8 or AKR1B15 or RDH14

129. (arm)
   3alpha,7alpha,12alpha,25-tetrahydroxy-5beta-cholestane-24-one + H+ + NADPH => pmet_HMR_1813  (endoplasmic reticulum)
   Genes: HSD17B14 or HSD3B7 or DHRS2 or HTATIP2 or RDH10 or MDH1B or RDH12 or CBR4 or CTBP1 or RDH13 or BDH2 or HSD11B1L or SDR9C7 or SDR16C5 or HSD11B2 or SDR42E2 or SDR42E1 or AKR1C1 or ADH5 or AKR1B10 or HSD17B11 or AKR1C4 or HSD17B8 or AKR1B15 or RDH14

130. (No1)
   cholate [endoplasmic reticulum] + H2O [endoplasmic reticulum] + NADP+ [endoplasmic reticulum] + 0.00231481 prot_P22680 [extracellular] => 3alpha,12alpha-dihydroxy-5beta-cholanate [endoplasmic reticulum] + H+ [endoplasmic reticulum] + NADPH [endoplasmic reticulum] + O2 [endoplasmic reticulum]
   Genes: CYP7A1

131. (arm)
   3alpha,12alpha-dihydroxy-5beta-cholanate + ATP + CoA => pmet_HMR_1833  (endoplasmic reticulum)
   Genes: SLC27A5 or SLC27A2

132. (No1)
   H+ [endoplasmic reticulum] + lithocholate [endoplasmic reticulum] + NADPH [endoplasmic reticulum] + O2 [endoplasmic reticulum] + 0.000614915 prot_Q9UNU6 [extracellular] => 3alpha,12alpha-dihydroxy-5beta-cholanate [endoplasmic reticulum] + H2O [endoplasmic reticulum] + NADP+ [endoplasmic reticulum]
   Genes: CYP8B1

133. (arm)
   H2O + propanoyl-CoA => pmet_HMR_3799  (mitochondria)
   Genes: ACOT7 or ACOT2 or BAAT or ACOT4 or ACOT1 or ACOT6

134. (No1)
   cysteine [cytosol] + O2 [cytosol] + 0.000163399 prot_Q16878 [extracellular] => 3-sulfinoalanine [cytosol]
   Genes: CDO1

135. (arm)
   3-sulfinoalanine => pmet_HMR_3910  (cytosol)
   Genes: GAD1 or CSAD

136. (arm)
   L-cysteate => pmet_HMR_8065  (cytosol)
   Genes: GAD1 or CSAD

137. (reversible) (arm)
   3alpha,7alpha-dihydroxy-5beta-cholestanate + H+ + NADH => pmet_HMR_1692_REV  (cytosol)
   Genes: ALDH3A2 or ALDH2 or ALDH1B1 or ALDH9A1 or ALDH7A1

138. (reversible) (arm)
   ATP + chenodiol + CoA => pmet_HMR_1727_REV  (endoplasmic reticulum)
   Genes: SLC27A5 or SLC27A2

139. (reversible) (arm)
   AMP + deoxycholoyl-CoA + PPi => pmet_HMR_1833_REV  (endoplasmic reticulum)
   Genes: SLC27A5 or SLC27A2

140. (No1)
   choloyl-CoA [peroxisome] + taurine [peroxisome] + 8.41751e-07 prot_Q14032 [extracellular] => CoA [peroxisome] + taurocholate [peroxisome]
   Genes: BAAT

141. (No1)
   25(R)DHCA-CoA [peroxisome] + 4.56121e-06 prot_Q9UHK6 [extracellular] => 25(S)DHCA-CoA [peroxisome]
   Genes: AMACR

142. (No1)
   25(S)DHCA-CoA [peroxisome] + O2 [peroxisome] + 6.79695e-06 prot_Q99424 [extracellular] => 3alpha,7alpha-dihydroxy-5beta-cholest-24-enoyl-CoA [peroxisome] + H2O2 [peroxisome]
   Genes: ACOX2

143. (No1)
   3alpha,7alpha-dihydroxy-5beta-cholest-24-enoyl-CoA [peroxisome] + H2O [peroxisome] + 3.85802e-09 prot_P51659 [extracellular] => (24R,25R)3alpha,7alpha,24-trihydroxy-5beta-cholestanoyl-CoA [peroxisome]
   Genes: HSD17B4

144. (reversible) (No1)
   25(S)DHCA-CoA [peroxisome] + 4.56121e-06 prot_Q9UHK6 [extracellular] => 25(R)DHCA-CoA [peroxisome]
   Genes: AMACR

145. (No1)
   chenodeoxycholoyl-CoA [peroxisome] + taurine [peroxisome] + 8.41751e-07 prot_Q14032 [extracellular] => CoA [peroxisome] + taurochenodeoxycholate [peroxisome]
   Genes: BAAT

146. (arm)
   5beta-cholestane-3alpha,7alpha,12alpha,27-tetraol + H+ + NADPH + O2 => pmet_HMR_1805  (mitochondria)
   Genes: CYP2E1 or CYP27A1

147. (No1)
   3alpha,7alpha,12alpha-trihydroxy-5beta-cholestan-27-al [mitochondria] + H+ [mitochondria] + NADH [mitochondria] + 0.00380518 prot_Q02318 [extracellular] => 5beta-cholestane-3alpha,7alpha,12alpha,27-tetraol [mitochondria] + NAD+ [mitochondria]
   Genes: CYP27A1

148. (reversible) (arm)
   5beta-cholestane-3alpha,7alpha,12alpha,27-tetraol + H2O + NADP+ => pmet_HMR_1802_REV  (mitochondria)
   Genes: CYP2E1 or CYP27A1

149. (reversible) (No1)
   5beta-cholestane-3alpha,7alpha,12alpha,27-tetraol [mitochondria] + NAD+ [mitochondria] + 0.00380518 prot_Q02318 [extracellular] => 3alpha,7alpha,12alpha-trihydroxy-5beta-cholestan-27-al [mitochondria] + H+ [mitochondria] + NADH [mitochondria]
   Genes: CYP27A1

150. (No1)
   3alpha,7alpha,12alpha-trihydroxy-5beta-cholestan-27-al [mitochondria] + H2O [mitochondria] + 0.00380518 prot_Q02318 [extracellular] => 5beta-cholestane-3alpha,7alpha,12alpha,27,27-pentaol [mitochondria]
   Genes: CYP27A1

151. (reversible) (No1)
   5beta-cholestane-3alpha,7alpha,12alpha,27,27-pentaol [mitochondria] + 0.00380518 prot_Q02318 [extracellular] => 3alpha,7alpha,12alpha-trihydroxy-5beta-cholestan-27-al [mitochondria] + H2O [mitochondria]
   Genes: CYP27A1

152. (No1)
   CoA [peroxisome] + taurodeoxycholate [peroxisome] + 8.41751e-07 prot_Q14032 [extracellular] => deoxycholoyl-CoA [peroxisome] + taurine [peroxisome]
   Genes: BAAT

153. (reversible) (No1)
   deoxycholoyl-CoA [peroxisome] + taurine [peroxisome] + 8.41751e-07 prot_Q14032 [extracellular] => CoA [peroxisome] + taurodeoxycholate [peroxisome]
   Genes: BAAT

154. (reversible) (No1)
   ATP [peroxisome] + lithocholate [peroxisome] + taurine [peroxisome] + 8.41751e-07 prot_Q14032 [extracellular] => AMP [peroxisome] + PPi [peroxisome] + taurolithocholate [peroxisome]
   Genes: BAAT

155. (No1)
   AMP [peroxisome] + PPi [peroxisome] + taurolithocholate [peroxisome] + 8.41751e-07 prot_Q14032 [extracellular] => ATP [peroxisome] + lithocholate [peroxisome] + taurine [peroxisome]
   Genes: BAAT

156. (reversible) (No1)
   ATP [peroxisome] + glycine [peroxisome] + lithocholate [peroxisome] + 8.41751e-07 prot_Q14032 [extracellular] => AMP [peroxisome] + glycolithocholate [peroxisome] + PPi [peroxisome]
   Genes: BAAT

157. (No1)
   AMP [peroxisome] + glycolithocholate [peroxisome] + PPi [peroxisome] + 8.41751e-07 prot_Q14032 [extracellular] => ATP [peroxisome] + glycine [peroxisome] + lithocholate [peroxisome]
   Genes: BAAT

Genes: SLC27A5, SLC27A2, GAD1, CSAD, CYP7A1, HSD3B7, CYP8B1, AKR1D1, AKR1C4, AKR1C2, AKR1C1, AKR1C3, CYP27A1, AMACR, ACOX3, ACOX1, HSD17B4, EHHADH, ACAA1, SCP2, MYO5B, IDH3G, PDZD4, ABCD1, SLC6A8, PNCK, DUSP9, SSR4, SRPK3, BCAP31, PLXNB3, L1CAM, ACOT8, BAAT, ADHFE1, ADH6, ADH1A, ADH7, ADH1B, ADH5, ADH1C, ALDH3A2, ALDH2, ALDH1B1, ALDH9A1, ALDH7A1, ACOX2, ACOT7, ACOT2, ACOT4, ACOT1, ACOT6, SULT2A1, STS, CYP46A1, CYP39A1, CH25H, CYP7B1, HSD3B1, HSD3B2, CYP2E1, CYP3A4, HSD17B14, DHRS2, HTATIP2, RDH10, MDH1B, RDH12, CBR4, CTBP1, RDH13, BDH2, HSD11B1L, SDR9C7, SDR16C5, HSD11B2, SDR42E2, SDR42E1, AKR1B10, HSD17B11, HSD17B8, AKR1B15, RDH14, CDO1, ADO

Subsystem: Bile acid biosynthesis